A KEGG organism pathway
Organism: Brucella ceti TE10759-12 (Prokaryotes > Bacteria > Alphaproteobacteria > Brucella)
The steps and any description are KEGG's general ones. This genome's genes are matched to them by orthology.
Only part of this genome's gene assignments is listed here.

[Reaction sequence 1]
1. L-Glutamate => L-Glutamyl 5-phosphate. ATP + L-Glutamate <=> ADP + L-Glutamyl 5-phosphate (R00239, EC 2.7.2.11). Catalysed by glutamate 5-kinase: V910_100201.
2. L-Glutamyl 5-phosphate => L-Glutamate 5-semialdehyde. L-Glutamate 5-semialdehyde + Orthophosphate + NADP+ <=> L-Glutamyl 5-phosphate + NADPH + H+ (R03313, EC 1.2.1.41). Catalysed by glutamate-5-semialdehyde dehydrogenase: proA (V910_100202).
3. L-Glutamate 5-semialdehyde <=> (S)-1-Pyrroline-5-carboxylate. L-Glutamate 5-semialdehyde <=> (S)-1-Pyrroline-5-carboxylate + H2O (R03314). Non-enzymatic.
4. (S)-1-Pyrroline-5-carboxylate <=> L-Proline. L-Proline + NADP+ <=> (S)-1-Pyrroline-5-carboxylate + NADPH + H+ (R01251, EC 1.5.1.2). Catalysed by pyrroline-5-carboxylate reductase: V910_200503.

[Reaction sequence 2]
1. L-Arginine => L-Ornithine. L-Arginine + H2O <=> L-Ornithine + Urea (R00551, EC 3.5.3.1). Catalysed by arginase: V910_200392.
2. L-Ornithine => Putrescine. L-Ornithine <=> Putrescine + CO2 (R00670, EC 4.1.1.17). Catalysed by ornithine decarboxylase: V910_201097.

[Reaction sequence 3]
1. L-Proline => (S)-1-Pyrroline-5-carboxylate. L-Proline + Quinone <=> (S)-1-Pyrroline-5-carboxylate + Hydroquinone (R01253, EC 1.5.5.2). Catalysed by RHH-type transcriptional regulator, proline utilization regulon repressor / proline dehydrogenase / delta 1-pyrroline-5-carboxylate dehydrogenase: V910_200546.
2. (S)-1-Pyrroline-5-carboxylate <=> L-Glutamate 5-semialdehyde. L-Glutamate 5-semialdehyde <=> (S)-1-Pyrroline-5-carboxylate + H2O (R03314). Non-enzymatic.
3. L-Glutamate 5-semialdehyde => L-Glutamate. L-Glutamate 5-semialdehyde + NADP+ + H2O <=> L-Glutamate + NADPH + H+ (R13148, EC 1.2.1.88). Catalysed by RHH-type transcriptional regulator, proline utilization regulon repressor / proline dehydrogenase / delta 1-pyrroline-5-carboxylate dehydrogenase: V910_200546.

[Further reactions]
* Agmatine => Putrescine. Agmatine + H2O <=> Putrescine + Urea (R01157, EC 3.5.3.11). Catalysed by agmatinase: V910_100104, V910_101188.
* N4-Acetylaminobutanal => 4-Acetamidobutanoate. N4-Acetylaminobutanal + NAD+ + H2O <=> 4-Acetamidobutanoate + NADH + H+ (R05050, EC 1.2.1.3). Catalysed by aldehyde dehydrogenase (NAD+): V910_200275, V910_200594.
* gamma-Glutamyl-gamma-aminobutyraldehyde => 4-(L-gamma-Glutamylamino)butanoate. gamma-Glutamyl-gamma-aminobutyraldehyde + NAD+ + H2O <=> 4-(L-gamma-Glutamylamino)butanoate + NADH + H+ (R07417, EC 1.2.1.99). Catalysed by 4-(gamma-glutamylamino)butanal dehydrogenase: V910_200123.
* gamma-Glutamyl-gamma-aminobutyraldehyde => 4-(L-gamma-Glutamylamino)butanoate. gamma-Glutamyl-gamma-aminobutyraldehyde + NADP+ + H2O <=> 4-(L-gamma-Glutamylamino)butanoate + NADPH + H+ (R07418, EC 1.2.1.99). Catalysed by 4-(gamma-glutamylamino)butanal dehydrogenase: V910_200123.
* (S)-1-Pyrroline-5-carboxylate <=> L-Proline. L-Proline + NAD+ <=> (S)-1-Pyrroline-5-carboxylate + NADH + H+ (R01248, EC 1.5.1.2). Catalysed by pyrroline-5-carboxylate reductase: V910_200503.
* 4-Guanidinobutanamide => 4-Guanidinobutanoate. 4-Guanidinobutanamide + H2O <=> 4-Guanidinobutanoate + Ammonia (R03180, EC 3.5.1.4). Catalysed by amidase: V910_200191, V910_201098.
* 4-Aminobutyraldehyde => 4-Aminobutanoate. 4-Aminobutyraldehyde + NADP+ + H2O <=> 4-Aminobutanoate + NADPH + H+ (R01986, EC 1.2.1.3). Catalysed by aldehyde dehydrogenase (NAD+): V910_200275, V910_200594.
* 4-Aminobutyraldehyde => 4-Aminobutanoate. 4-Aminobutyraldehyde + NAD+ + H2O <=> 4-Aminobutanoate + NADH + H+ (R02549, EC 1.2.1.3). Catalysed by aldehyde dehydrogenase (NAD+): V910_200275, V910_200594.
* Carboxyspermidine => Spermidine. Carboxyspermidine <=> Spermidine + CO2 (R09081, EC 4.1.1.96). Catalysed by carboxynorspermidine decarboxylase: V910_101611.
* Creatinine <=> Creatine. Creatinine + H2O <=> Creatine (R01884, EC 3.5.2.10). Catalysed by creatinine amidohydrolase: V910_200308.
* L-Glutamate 5-semialdehyde => L-Glutamate. L-Glutamate 5-semialdehyde + NAD+ + H2O <=> L-Glutamate + NADH + H+ (R00245, EC 1.2.1.88). Catalysed by RHH-type transcriptional regulator, proline utilization regulon repressor / proline dehydrogenase / delta 1-pyrroline-5-carboxylate dehydrogenase: V910_200546.
* (S)-1-Pyrroline-5-carboxylate => L-Glutamate. (S)-1-Pyrroline-5-carboxylate + NAD+ + 2 H2O <=> L-Glutamate + NADH + H+ (R00707, EC 1.2.1.88). Catalysed by RHH-type transcriptional regulator, proline utilization regulon repressor / proline dehydrogenase / delta 1-pyrroline-5-carboxylate dehydrogenase: V910_200546.
* L-1-Pyrroline-3-hydroxy-5-carboxylate => Hydroxyproline. Hydroxyproline + NAD+ <=> L-1-Pyrroline-3-hydroxy-5-carboxylate + NADH + H+ (R03291, EC 1.5.1.2). Catalysed by pyrroline-5-carboxylate reductase: V910_200503.
* L-1-Pyrroline-3-hydroxy-5-carboxylate => Hydroxyproline. Hydroxyproline + NADP+ <=> L-1-Pyrroline-3-hydroxy-5-carboxylate + NADPH + H+ (R03293, EC 1.5.1.2). Catalysed by pyrroline-5-carboxylate reductase: V910_200503.
* L-4-Hydroxyglutamate semialdehyde => L-erythro-4-Hydroxyglutamate. L-erythro-4-Hydroxyglutamate + NADH + H+ <=> L-4-Hydroxyglutamate semialdehyde + NAD+ + H2O (R05051, EC 1.2.1.88). Catalysed by RHH-type transcriptional regulator, proline utilization regulon repressor / proline dehydrogenase / delta 1-pyrroline-5-carboxylate dehydrogenase: V910_200546.
* L-erythro-4-Hydroxyglutamate => (4R)-4-Hydroxy-2-oxoglutarate. L-erythro-4-Hydroxyglutamate + 2-Oxoglutarate <=> (4R)-4-Hydroxy-2-oxoglutarate + L-Glutamate (R05052, EC 2.6.1.1). Catalysed by aspartate aminotransferase: V910_100509.
* L-erythro-4-Hydroxyglutamate => (4R)-4-Hydroxy-2-oxoglutarate. D-Aspartate + (4R)-4-Hydroxy-2-oxoglutarate <=> Oxaloacetate + L-erythro-4-Hydroxyglutamate (R05053, EC 2.6.1.21). Catalysed by D-alanine transaminase: V910_200358.
* L-1-Pyrroline-3-hydroxy-5-carboxylate => L-erythro-4-Hydroxyglutamate. L-1-Pyrroline-3-hydroxy-5-carboxylate + NAD+ + 2 H2O <=> L-erythro-4-Hydroxyglutamate + NADH + H+ (R04444, EC 1.2.1.88). Catalysed by RHH-type transcriptional regulator, proline utilization regulon repressor / proline dehydrogenase / delta 1-pyrroline-5-carboxylate dehydrogenase: V910_200546.
* L-1-Pyrroline-3-hydroxy-5-carboxylate => L-erythro-4-Hydroxyglutamate. L-1-Pyrroline-3-hydroxy-5-carboxylate + NADP+ + 2 H2O <=> L-erythro-4-Hydroxyglutamate + NADPH + H+ (R04445, EC 1.2.1.88). Catalysed by RHH-type transcriptional regulator, proline utilization regulon repressor / proline dehydrogenase / delta 1-pyrroline-5-carboxylate dehydrogenase: V910_200546.
* L-Ornithine <=> L-Proline. L-Ornithine <=> L-Proline + Ammonia (R00671, EC 4.3.1.12). Catalysed by ornithine cyclodeaminase: arcB (V910_200393).
* Peptide => L-Proline. Peptide + H2O <=> L-Proline + Peptide (R00135, EC 3.4.11.5). Catalysed by proline iminopeptidase: pip (V910_101629).
* trans-3-Hydroxy-L-proline => 1-Pyrroline-2-carboxylate. trans-3-Hydroxy-L-proline <=> 1-Pyrroline-2-carboxylate + H2O (R04374, EC 4.2.1.77). Catalysed by trans-L-3-hydroxyproline dehydratase: V910_101609.
* Carboxynorspermidine => Norspermidine. Carboxynorspermidine <=> Norspermidine + CO2 (R09082, EC 4.1.1.96). Catalysed by carboxynorspermidine decarboxylase: V910_101611.

The pathway described above: Arginine and proline metabolism - Brucella ceti TE10759-12
KEGG pathway bcet00330
Class: Metabolism > Amino acid metabolism

[Modules complete in this genome]
* Polyamine biosynthesis, arginine => ornithine => putrescine (M00134)
* Proline biosynthesis, glutamate => proline (M00015)
* Proline degradation, proline => glutamate (M00970)
